Cofactor and Prosthetic Group Biosynthesis in an organism or community that the file does not name
Subsystem of E. coli iJR904 (bioasp/meneco-pp), a genome-scale metabolic model of an organism or community that the file does not name. It holds 100 reactions.
The model file names no subsystems; reactions are grouped by the subsystem or pathway that their identifiers have in BiGG, VMH, KEGG or MetaCyc, so a group may be only a fragment of its pathway.

1. 2-Methyl-4-amino-5-hydroxymethylpyrimidine diphosphatase
   2-Methyl-4-amino-5-hydroxymethylpyrimidine diphosphate + H2O => H+ + 4-Amino-2-methyl-5-phosphomethylpyrimidine + Phosphate  (cytosol)

2. Acyl-carrier protein synthase, EC 2.7.8.7
   Apoprotein + Coenzyme A => H+ + ACP + Adenosine 3',5'-bisphosphate  (cytosol)

3. Adenosylmethionine-8-amino-7-oxononanoate transaminase, EC 2.6.1.62
   8-Amino-7-oxononanoate + S-Adenosyl-L-methionine <=> 7,8-Diaminononanoate + S-Adenosyl-4-methylthio-2-oxobutanoate  (cytosol)

4. Dethiobiotin synthase, EC 6.3.3.3
   ATP C10H12N5O13P3 + CO2 + 7,8-Diaminononanoate => ADP C10H12N5O10P2 + 3 H+ + Phosphate + Dethiobiotin  (cytosol)

5. Biotin synthase, EC 2.8.1.6
   S-Adenosyl-L-methionine + Dethiobiotin + Sulfur => H+ + Biotin + dad-5 + met-L  (cytosol)

6. 4-amino-2-methyl-5-phosphomethylpyrimidine synthetase
   5-amino-1-(5-phospho-D-ribosyl)imidazole + H2O + Nicotinamide adenine dinucleotide => 3 H+ + 4-Amino-2-methyl-5-phosphomethylpyrimidine + 2 Formate + Nicotinamide adenine dinucleotide - reduced  (cytosol)

7. Aspartate 1-decarboxylase, EC 4.1.1.11, 4.1.1.15
   asp-L + H+ => CO2 + ala-B  (cytosol)

8. L-aspartate oxidase, EC 1.4.3.16
   asp-L + O2 => H+ + Hydrogen peroxide + Iminoaspartate  (cytosol)

9. Biotin sulfoxide reductase
   D-biotin d-sulfoxide + H+ + Nicotinamide adenine dinucleotide - reduced => H2O + Biotin + Nicotinamide adenine dinucleotide  (cytosol)

10. Biotin sulfoxide reductase, EC 1.-.-.-
   D-biotin d-sulfoxide + H+ + Nicotinamide adenine dinucleotide phosphate - reduced => Nicotinamide adenine dinucleotide phosphate + H2O + Biotin  (cytosol)

11. Cobinamide adenyltransferase, EC 2.5.1.17
   ATP C10H12N5O13P3 + Cobinamide + H+ <=> Adenosyl cobinamide + Inorganic triphosphate  (cytosol)

12. Adenosyl cobinamide kinase, EC 2.7.1.156
   Adenosyl cobinamide + ATP C10H12N5O13P3 => ADP C10H12N5O10P2 + H+ + Adenosyl cobinamide phosphate  (cytosol)

13. 2,3-dihydroxybenzoylserine hydrolase
   2,3-dihydroxybenzoylserine + H2O => 2,3-Dihydroxybenzoate + ser-L  (cytosol)

14. 2,3-dihydroxybenzoate adenylate synthase, EC 2.7.7.58
   2,3-Dihydroxybenzoate + ATP C10H12N5O13P3 + H+ => Diphosphate + (2,3-Dihydroxybenzoyl)adenylate  (cytosol)

15. Enterochelin synthase
   3 (2,3-Dihydroxybenzoyl)adenylate + 3 L-seryl-AMP => 9 H+ + Enterochelin + 6 AMP C10H12N5O7P  (cytosol)

16. (L-seryl)adenylate synthase
   ATP C10H12N5O13P3 + H+ + ser-L <=> L-seryl-AMP + Diphosphate  (cytosol)

17. Dihydroneopterin triphosphate 2'-epimerase, EC 5.1.99.
   2-Amino-4-hydroxy-6-(erythro-1,2,3-trihydroxypropyl)dihydropteridine triphosphate <=> Dihydromonapterin-triphosphate  (cytosol)

18. Dihydroneopterin triphosphate pyrophosphatase, EC 3.6.1.67
   2-Amino-4-hydroxy-6-(erythro-1,2,3-trihydroxypropyl)dihydropteridine triphosphate + H2O => Dihydroneopterin monophosphate + H+ + Diphosphate  (cytosol)

19. Dihydroneopterin monophosphate dephosphorylase, EC 3.6.1, 3.6.1.-
   Dihydroneopterin monophosphate + H2O => Phosphate + Dihydroneopterin  (cytosol)

20. 1-Deoxy-D-xylulose kinase, EC 2.7.1
   ATP C10H12N5O13P3 + 1-deoxy-D-xylulose => ADP C10H12N5O10P2 + H+ + 1-deoxy-D-xylulose 5-phosphate  (cytosol)

21. 1-deoxy-D-xylulose reductoisomerase, EC 1.1.1.267
   1-deoxy-D-xylulose 5-phosphate + H+ + Nicotinamide adenine dinucleotide phosphate - reduced => Nicotinamide adenine dinucleotide phosphate + 2-C-methyl-D-erythritol 4-phosphate  (cytosol)

22. 2-C-methyl-D-erythritol 4-phosphate cytidylyltransferase, EC 2.7.7.60
   2-C-methyl-D-erythritol 4-phosphate + CTP C9H12N3O14P3 + H+ => 4-(cytidine 5'-diphospho)-2-C-methyl-D-erythritol + Diphosphate  (cytosol)

23. 4-(cytidine 5'-diphospho)-2-C-methyl-D-erythritol kinase, EC 2.7.1.148
   4-(cytidine 5'-diphospho)-2-C-methyl-D-erythritol + ATP C10H12N5O13P3 => ADP C10H12N5O10P2 + H+ + 2-phospho-4-(cytidine 5'-diphospho)-2-C-methyl-D-erythritol  (cytosol)

24. 2-C-methyl-D-erythritol 2,4-cyclodiphosphate synthase, EC 4.6.1.12
   2-phospho-4-(cytidine 5'-diphospho)-2-C-methyl-D-erythritol => CMP C9H12N3O8P + 2-C-methyl-D-erythritol 2,4-cyclodiphosphate  (cytosol)

25. 2C-methyl-D-erythritol 2,4 cyclodiphosphate dehydratase
   2-C-methyl-D-erythritol 2,4-cyclodiphosphate + Nicotinamide adenine dinucleotide - reduced => H2O + 1-hydroxy-2-methyl-2-(E)-butenyl 4-diphosphate + Nicotinamide adenine dinucleotide  (cytosol)

26. 1-hydroxy-2-methyl-2-(E)-butenyl 4-diphosphate reductase (dmpp), EC 1.17.1.2
   1-hydroxy-2-methyl-2-(E)-butenyl 4-diphosphate + H+ + Nicotinamide adenine dinucleotide - reduced => Dimethylallyl diphosphate + H2O + Nicotinamide adenine dinucleotide  (cytosol)

27. Dimethylallyltranstransferase, EC 2.5.1.1
   Dimethylallyl diphosphate + Isopentenyl diphosphate => Diphosphate + Geranyl diphosphate  (cytosol)

28. Geranyltranstransferase, EC 2.5.1.10
   Geranyl diphosphate + Isopentenyl diphosphate => Farnesyl diphosphate + Diphosphate  (cytosol)

29. Heme O synthase, EC 2.5.1.-
   Farnesyl diphosphate + H2O + Protoheme C34H30FeN4O4 => Diphosphate + Heme O C49H56FeN4O5  (cytosol)

30. Octaprenyl pyrophosphate synthase, EC 2.5.1.90
   Farnesyl diphosphate + 5 Isopentenyl diphosphate => All-trans-Octaprenyl diphosphate + 5 Diphosphate  (cytosol)

31. Hydroxybenzoate octaprenyltransferase, EC 2.5.1.39
   4-Hydroxybenzoate + All-trans-Octaprenyl diphosphate => 3-Octaprenyl-4-hydroxybenzoate + Diphosphate  (cytosol)

32. Octaprenyl-hydroxybenzoate decarboxylase, EC 4.1.1.98
   3-Octaprenyl-4-hydroxybenzoate + H+ => CO2 + 2-Octaprenylphenol  (cytosol)

33. 2-Octaprenylphenol hydroxylase (anaerobic)
   2-Octaprenylphenol + 2 ATP C10H12N5O13P3 + 3 H2O + Nicotinamide adenine dinucleotide => 2 ADP C10H12N5O10P2 + 3 H+ + 2 Phosphate + 2-Octaprenyl-6-hydroxyphenol + Nicotinamide adenine dinucleotide - reduced  (cytosol)

34. 2-octaprenyl-6-hydroxyphenol methylase, EC 2.1.1.222
   2-Octaprenyl-6-hydroxyphenol + S-Adenosyl-L-methionine => H+ + 2-Octaprenyl-6-methoxyphenol + S-Adenosyl-L-homocysteine  (cytosol)

35. 2-octaprenyl-6-methoxyphenol hydroxylase
   2-Octaprenyl-6-methoxyphenol + 0.5 O2 => 2-Octaprenyl-6-methoxy-1,4-benzoquinol  (cytosol)

36. 2-octaprenyl-6-methoxyphenol hydroxylase (anaerobic)
   2-Octaprenyl-6-methoxyphenol + 2 ATP C10H12N5O13P3 + 3 H2O + Nicotinamide adenine dinucleotide => 2 ADP C10H12N5O10P2 + 3 H+ + 2-Octaprenyl-6-methoxy-1,4-benzoquinol + 2 Phosphate + Nicotinamide adenine dinucleotide - reduced  (cytosol)

37. Undecaprenyl diphosphate synthase, EC 2.5.1, 2.5.1.31, 2.5.1.
   Farnesyl diphosphate + 8 Isopentenyl diphosphate => Undecaprenyl diphosphate + 8 Diphosphate  (cytosol)

38. Isopentenyl-diphosphate D-isomerase, EC 5.3.3.2
   Isopentenyl diphosphate <=> Dimethylallyl diphosphate  (cytosol)

39. Pyridoxine 5'-phosphate synthase
   1-deoxy-D-xylulose 5-phosphate + Nicotinamide adenine dinucleotide + O-Phospho-4-hydroxy-L-threonine => CO2 + H+ + 2 H2O + Phosphate + Pyridoxine 5'-phosphate + Nicotinamide adenine dinucleotide - reduced  (cytosol)

40. Pyridoxine 5'-phosphate oxidase (anaerboic
   Nicotinamide adenine dinucleotide + Pyridoxine 5'-phosphate => H+ + Pyridoxal 5'-phosphate + Nicotinamide adenine dinucleotide - reduced  (cytosol)

41. D-alanine transaminase
   ala-D + Pyridoxal 5'-phosphate => Pyruvate + Pyridoxamine 5'-phosphate  (cytosol)

42. Hypothetical enyme, EC 3.1.3.74
   H2O + Pyridoxamine 5'-phosphate => Pyridoxamine + Phosphate  (cytosol)

43. Pyridoxamine kinase, EC 2.7.1.35
   ATP C10H12N5O13P3 + Pyridoxamine => Pyridoxamine 5'-phosphate + ADP C10H12N5O10P2 + H+  (cytosol)

44. 1-deoxy-D-xylulose 5-phosphate synthase, EC 2.2.1.7
   Glyceraldehyde 3-phosphate + H+ + Pyruvate => CO2 + 1-deoxy-D-xylulose 5-phosphate  (cytosol)

45. Alanine transaminase
   ala-L + Pyridoxal 5'-phosphate => Pyruvate + Pyridoxamine 5'-phosphate  (cytosol)

46. Pyridoxine 5-phosphate phosphatase, EC 3.1.3.74
   H2O + Pyridoxine 5'-phosphate => Pyridoxine + Phosphate  (cytosol)

47. Pyridoxine kinase, EC 2.7.1.35
   ATP C10H12N5O13P3 + Pyridoxine => ADP C10H12N5O10P2 + H+ + Pyridoxine 5'-phosphate  (cytosol)

48. Erythrose 4-phosphate dehydrogenase, EC 1.2.1.72
   D-Erythrose 4-phosphate + H2O + Nicotinamide adenine dinucleotide <=> 2 H+ + 4-Phospho-D-erythronate + Nicotinamide adenine dinucleotide - reduced  (cytosol)

49. Erythronate 4-phosphate (4per) dehydrogenase, EC 1.1.1.290
   4-Phospho-D-erythronate + Nicotinamide adenine dinucleotide <=> 2-Oxo-3-hydroxy-4-phosphobutanoate + H+ + Nicotinamide adenine dinucleotide - reduced  (cytosol)

50. O-Phospho-4-hydroxy-L-threonine:2-oxoglutarate aminotransferase, EC 2.6.1.52
   glu-L + 2-Oxo-3-hydroxy-4-phosphobutanoate <=> 2-Oxoglutarate + O-Phospho-4-hydroxy-L-threonine  (cytosol)

51. 4-Hydroxy-L-threonine synthase, EC 4.2.3, 4.2.3.1
   H2O + O-Phospho-4-hydroxy-L-threonine => 4-Hydroxy-L-threonine + Phosphate  (cytosol)

52. FAD reductase, EC 1.5.1.36, 1.5.1.37, 1.5.1.45
   Flavin adenine dinucleotide oxidized + H+ + Nicotinamide adenine dinucleotide - reduced => Flavin adenine dinucleotide reduced + Nicotinamide adenine dinucleotide  (cytosol)

53. FAD reductase, EC 1.5.1.30, 1.5.1.45
   Flavin adenine dinucleotide oxidized + H+ + Nicotinamide adenine dinucleotide phosphate - reduced => Nicotinamide adenine dinucleotide phosphate + Flavin adenine dinucleotide reduced  (cytosol)

54. Fe(III) reduction
   Flavin adenine dinucleotide reduced + 2 Iron (Fe3+) => 2 H+ + 2 Fe2+ + Flavin adenine dinucleotide oxidized  (cytosol)

55. Sirohydrochlorin ferrochelatase, EC 4.99.1.4
   Fe2+ + Sirohydrochlorin => 3 H+ + Siroheme C42H36FeN4O16  (cytosol)

56. Glutathione oxidoreductase, EC 1.8.1.7
   Oxidized glutathione + H+ + Nicotinamide adenine dinucleotide phosphate - reduced <=> 2 Reduced glutathione + Nicotinamide adenine dinucleotide phosphate  (cytosol)

57. Formaldehyde glutathione ligase (spontaneous), EC 4.4.1.22
   Formaldehyde + Reduced glutathione <=> Hydroxymethylglutathione  (cytosol)

58. Glutathione hydralase (periplasmic), EC 3.4.19, 3.4.19.13
   Reduced glutathione + H2O => glu-L + Cys Gly C5H10N2O3S  (periplasm)

59. Glutathione synthetase, EC 6.3.2.3
   ATP C10H12N5O13P3 + Gamma-L-Glutamyl-L-cysteine + Glycine => Reduced glutathione + ADP C10H12N5O10P2 + H+ + Phosphate  (cytosol)

60. GTP diphosphokinase, EC 2.7.6.5
   ATP C10H12N5O13P3 + GTP C10H12N5O14P3 => H+ + AMP C10H12N5O7P + Guanosine 3'-diphosphate 5'-triphosphate  (cytosol)

61. Guanosine-5'-triphosphate,3'-diphosphate diphosphatase, EC 3.6.1.11, 3.6.1.40
   Guanosine 3'-diphosphate 5'-triphosphate + H2O => Guanosine 3',5'-bis(diphosphate) + H+ + Phosphate  (cytosol)

62. Guanosine-3',5'-bis(diphosphate) 3'-diphosphatase, EC 3.1.7.2
   H2O + Guanosine 3',5'-bis(diphosphate) => Diphosphate + GDP C10H12N5O11P2  (cytosol)

63. Hydroxyethylthiazole kinase, EC 2.7.1.50
   4-Methyl-5-(2-hydroxyethyl)-thiazole + ATP C10H12N5O13P3 => ADP C10H12N5O10P2 + H+ + 4-Methyl-5-(2-phosphoethyl)-thiazole  (cytosol)

64. Thiamine-phosphate diphosphorylase, EC 2.5.1.3
   2-Methyl-4-amino-5-hydroxymethylpyrimidine diphosphate + 4-Methyl-5-(2-phosphoethyl)-thiazole + H+ => Thiamin monophosphate + Diphosphate  (cytosol)

65. Thiamine-phosphate kinase, EC 2.7.4.16
   ATP C10H12N5O13P3 + Thiamin monophosphate => ADP C10H12N5O10P2 + Thiamine diphosphate  (cytosol)

66. Thiamin pyrophosphatase, EC 3.6.1, 3.6.1.-, 3.6.1.15
   H2O + Thiamine diphosphate => H+ + Thiamin monophosphate + Phosphate  (cytosol)

67. Hydroxymethylpyrimidine kinase (ATP), EC 2.7.1.49
   4-Amino-5-hydroxymethyl-2-methylpyrimidine + ATP C10H12N5O13P3 => ADP C10H12N5O10P2 + H+ + 4-Amino-2-methyl-5-phosphomethylpyrimidine  (cytosol)

68. 6-hydroxymethyl-dihydropterin pyrophosphokinase, EC 2.7.6.3
   6-hydroxymethyl dihydropterin + ATP C10H12N5O13P3 => H+ + AMP C10H12N5O7P + 6-hydroxymethyl-dihydropterin pyrophosphate  (cytosol)

69. Dihydropteroate synthase, EC 2.5.1.15
   4-Aminobenzoate + 6-hydroxymethyl-dihydropterin pyrophosphate => Diphosphate + Dihydropteroate  (cytosol)

70. Dihydrofolate synthase, EC 6.3.2.12, 6.3.2.17
   ATP C10H12N5O13P3 + Dihydropteroate + glu-L => ADP C10H12N5O10P2 + H+ + 7,8-Dihydrofolate + Phosphate  (cytosol)

71. 3-methyl-2-oxobutanoate hydroxymethyltransferase, EC 2.1.2.11
   3-Methyl-2-oxobutanoate + H2O + 5,10-Methylenetetrahydrofolate => 5,6,7,8-Tetrahydrofolate + 2-Dehydropantoate  (cytosol)

72. 2-dehydropantoate 2-reductase, EC 1.1.1.169
   2-Dehydropantoate + H+ + Nicotinamide adenine dinucleotide phosphate - reduced => Nicotinamide adenine dinucleotide phosphate + (R)-Pantoate  (cytosol)

73. NADP phosphatase, EC 3.1.3.-, 3.1.3.1, 3.1.3.2
   H2O + Nicotinamide adenine dinucleotide phosphate => Phosphate + Nicotinamide adenine dinucleotide  (cytosol)

74. Nicotinamide-nucleotide adenylyltransferase, EC 2.7.7.1, 2.7.7.18
   ATP C10H12N5O13P3 + H+ + NMN C11H14N2O8P => Diphosphate + Nicotinamide adenine dinucleotide  (cytosol)

75. Nicotinate-nucleotide diphosphorylase (carboxylating), EC 2.4.2.19
   2 H+ + 5-Phospho-alpha-D-ribose 1-diphosphate + Quinolinate => CO2 + Diphosphate + Nicotinate D-ribonucleotide  (cytosol)

76. Nicotinate-nucleotide dimethylbenzimidazole phosphoribosyltransferase, EC 2.4.2.21
   5,6-Dimethylbenzimidazole + Nicotinate D-ribonucleotide => H+ + Nicotinate + N1-(5-Phospho-alpha-D-ribosyl)-5,6-dimethylbenzimidazole  (cytosol)

77. Alpha-ribazole 5-phosphate phosphatase, EC 3.1.3.73
   N1-(5-Phospho-alpha-D-ribosyl)-5,6-dimethylbenzimidazole + H2O => N1-(alpha-D-ribosyl)-5,6-dimethylbenzimidazole + Phosphate  (cytosol)

78. Adenosylcobalamin 5'-phosphate synthase, EC 2.7.8.26
   Adenosine-GDP-cobinamide + N1-(alpha-D-ribosyl)-5,6-dimethylbenzimidazole => H+ + GMP C10H12N5O8P + Adenosylcobalamin  (cytosol)

79. Nicotinic acid mononucleotide pyrophosphorylase, EC 6.3.4.21
   ATP C10H12N5O13P3 + H2O + Nicotinate + 5-Phospho-alpha-D-ribose 1-diphosphate => ADP C10H12N5O10P2 + Diphosphate + Phosphate + Nicotinate D-ribonucleotide  (cytosol)

80. 2-Octaprenyl-3-methyl-6-methoxy-1,4-benzoquinol hydroxylase (anaerobic)
   2-Octaprenyl-3-methyl-6-methoxy- 1,4-benzoquinol + 2 ATP C10H12N5O13P3 + 3 H2O + Nicotinamide adenine dinucleotide => 2 ADP C10H12N5O10P2 + 3 H+ + 2-Octaprenyl-3-methyl-5-hydroxy-6-methoxy-1,4-benzoquinol + 2 Phosphate + Nicotinamide adenine dinucleotide - reduced  (cytosol)

81. 3-Dimethylubiquinonol 3-methyltransferase, EC 2.1.1.64
   2-Octaprenyl-3-methyl-5-hydroxy-6-methoxy-1,4-benzoquinol + S-Adenosyl-L-methionine => H+ + Ubiquinol-8 + S-Adenosyl-L-homocysteine  (cytosol)

82. Pantothenate kinase, EC 2.7.1.33
   ATP C10H12N5O13P3 + (R)-Pantothenate => ADP C10H12N5O10P2 + H+ + D-4'-Phosphopantothenate  (cytosol)

83. Phosphopantothenate-cysteine ligase, EC 6.3.2.5
   D-4'-Phosphopantothenate + CTP C9H12N3O14P3 + cys-L => H+ + N-((R)-4-Phosphopantothenoyl)-L-cysteine + Diphosphate + CMP C9H12N3O8P  (cytosol)

84. Pantetheine-phosphate adenylyltransferase, EC 2.7.7.3
   ATP C10H12N5O13P3 + H+ + Pantetheine 4'-phosphate => Dephospho-CoA + Diphosphate  (cytosol)

85. Triphosphoribosyl-dephospho-CoA synthase, EC 2.4.2.52
   ATP C10H12N5O13P3 + Dephospho-CoA => 2'-(5''-triphosphoribosyl)-3'-dephospho-CoA + Adenine  (cytosol)

86. S-Formylglutathione hydralase, EC 3.1.2.12
   S-Formylglutathione + H2O => Reduced glutathione + H+ + Formate  (cytosol)

87. O-succinylbenzoate-CoA synthase, EC 4.2.1.113
   2-Succinyl-6-hydroxy-2,4-cyclohexadiene-1-carboxylate => O-Succinylbenzoate + H2O  (cytosol)

88. Thiamine kinase, EC 2.7.1.89
   ATP C10H12N5O13P3 + Thiamin => ADP C10H12N5O10P2 + H+ + Thiamin monophosphate  (cytosol)

89. Coproporphyrinogen oxidase (O2 required), EC 1.3.3.3
   Coproporphyrinogen III + 2 H+ + O2 => 2 CO2 + 2 H2O + Protoporphyrinogen IX  (cytosol)

90. Flavin reductase, EC 1.5.1.30, 1.5.1.41
   H+ + Nicotinamide adenine dinucleotide phosphate - reduced + Riboflavin C17H20N4O6 => Nicotinamide adenine dinucleotide phosphate + Reduced riboflavin  (cytosol)

91. Glutamate-1-semialdehyde aminotransferase, EC 5.4.3.8
   L-Glutamate 1-semialdehyde <=> 5-Amino-4-oxopentanoate  (cytosol)

92. Porphobilinogen synthase, EC 4.2.1.24
   2 5-Amino-4-oxopentanoate => H+ + 2 H2O + Porphobilinogen  (cytosol)

93. Hydroxymethylbilane synthase, EC 2.5.1.61, 4.3.1.8
   H2O + 4 Porphobilinogen => Hydroxymethylbilane + 4 Ammonium  (cytosol)

94. Uroporphyrinogen-III synthase, EC 4.2.1.75
   Hydroxymethylbilane => Uroporphyrinogen III + H2O  (cytosol)

95. Uroporphyrinogen methyltransferase, EC 2.1.1.107
   2 S-Adenosyl-L-methionine + Uroporphyrinogen III => H+ + Dihydrosirohydrochlorin + 2 S-Adenosyl-L-homocysteine  (cytosol)

96. Uroporphyrinogen decarboxylase (uroporphyrinogen III), EC 4.1.1.37
   4 H+ + Uroporphyrinogen III => Coproporphyrinogen III + 4 CO2  (cytosol)

97. Glutamyl-tRNA reductase, EC 1.2.1.70
   L-Glutamyl-tRNA(Glu) + H+ + Nicotinamide adenine dinucleotide phosphate - reduced => L-Glutamate 1-semialdehyde + Nicotinamide adenine dinucleotide phosphate + TRNA (Glu)  (cytosol)

98. Glutamyl-tRNA synthetase, EC 6.1.1, 6.1.1.17, 6.1.1.24
   ATP C10H12N5O13P3 + glu-L + TRNA (Glu) => Diphosphate + AMP C10H12N5O7P + L-Glutamyl-tRNA(Glu)  (cytosol)

99. Riboflavin synthase, EC 2.5.1.78, 2.5.1.9
   4-(1-D-Ribitylamino)-5-aminouracil + 3,4-dihydroxy-2-butanone 4-phosphate => 6,7-Dimethyl-8-(1-D-ribityl)lumazine + 2 H2O + Phosphate  (cytosol)

100. Riboflavin synthase, EC 2.5.1.9
   2 6,7-Dimethyl-8-(1-D-ribityl)lumazine => 4-(1-D-Ribitylamino)-5-aminouracil + Riboflavin C17H20N4O6  (cytosol)